One subsystem of KBase model GCF_000517605.1, a genome-scale metabolic model of Rhizobium leguminosarum bv. trifolii WSM1689: 5 reactions and 20 genes.
The model file names no subsystems; reactions are grouped by the subsystem or pathway that their identifiers have in BiGG, VMH, KEGG or MetaCyc, so a group may be only a fragment of its pathway.

1. glycerol:NAD+ 2-oxidoreductase, EC 1.1.1.6
   NAD + Glycerol <-> NADH + H+ + Glycerone  (cytosol)
   Genes: RLEG3_RS26665
   KEGG R01034

2. ATP:glycerone phosphotransferase, EC 2.7.1.29
   ATP + Glycerone <-> ADP + H+ + Glycerone-phosphate  (cytosol)
   Genes: RLEG3_RS12415 or RLEG3_RS24150 or RLEG3_RS24155
   KEGG R01011

3. ATP:glycerol 3-phosphotransferase, EC 2.7.1.30
   ATP + Glycerol <-> ADP + H+ + Glycerol-3-phosphate  (cytosol)
   Genes: RLEG3_RS32380 and RLEG3_RS15610
   KEGG R00847

4. Glycerol:NAD+ oxidoreductase, EC 1.1.1.-, 1.1.1.1, 1.1.1.21
   NAD + Glycerol <-> NADH + H+ + D-Glyceraldehyde  (cytosol)
   Genes: RLEG3_RS11995 and RLEG3_RS14475 and RLEG3_RS05105 and RLEG3_RS29570 and RLEG3_RS24895 and RLEG3_RS16380 and RLEG3_RS13800 and RLEG3_RS26335
   KEGG R01036

5. D-Glyceraldehyde:NAD+ oxidoreductase, EC 1.2.1.3
   H2O + NAD + D-Glyceraldehyde -> NADH + 2 H+ + Glycerate  (cytosol)
   Genes: RLEG3_RS25035 and RLEG3_RS30945 and RLEG3_RS19305 and RLEG3_RS14480 and RLEG3_RS11620 and RLEG3_RS23190
   KEGG R01752

Subsystem: Glycerolipid metabolism